One subsystem of AGORA2 Helicobacter pylori R32b, a genome-scale metabolic model of Helicobacter pylori R32b, version 2.01: 31 reactions and 20 genes.
Reactions are grouped by the subsystem they have in other AGORA2 strains.

1. 3-deoxy-D-manno-octulosonic-acid 8-phosphate synthease, reversible, EC 2.5.1.55
   D-Arabinose 5-phosphate + H2O + Phosphoenolpyruvate ⇌ 3-Deoxy-D-manno-octulosonate 8-phosphate + phosphate  (cytoplasm)
   Genes: OUG_RS03215

2. 3-deoxy-manno-octulosonate-8-phosphatase, EC 3.1.3.45
   H2O + 3-Deoxy-D-manno-octulosonate 8-phosphate → 3-Deoxy-D-manno-2-octulosonate + phosphate  (cytoplasm)
   Genes: OUG_RS03095 or WP_000593771.1

3. 3-deoxy-manno-octulosonate cytidylyltransferase, EC 2.7.7.38
   CTP + 3-Deoxy-D-manno-2-octulosonate → CMP-3-deoxy-D-manno-octulosonate + Diphosphate  (cytoplasm)
   Genes: OUG_RS06520 or WP_000656881.1 or OUG_RS06600

4. 3-deoxy-D-manno-octulosonic acid transferase, EC 2.4.99.13
   CMP-3-deoxy-D-manno-octulosonate + KDO-lipid IV(A) ⇌ CMP + H+ + KDO(2)-lipid IV(A)  (cytoplasm)

5. Endotoxin Synthesis (lauroyl transferase), EC 2.3.1.-
   Dodecanoyl-ACP (n-C12:0ACP) + KDO(2)-lipid IV(A) → acyl carrier protein + KDO(2)-lipid IV(A) with laurate  (cytoplasm)
   Genes: OUG_RS06270

6. Endotoxin Synthesis (myristoyl transferase), EC 2.3.1.-
   KDO(2)-lipid IV(A) with laurate + Myristoyl-ACP (n-C14:0ACP) → acyl carrier protein + KDO(2)-lipid (A)  (cytoplasm)

7. heptosyltransferase I (LPS core synthesis), EC 2.4.1.-
   ADP-L-glycero-D-manno-heptose + KDO(2)-lipid (A) → ADP + H+ + heptosyl-kdo2-lipidA  (cytoplasm)
   Genes: OUG_RS06275 or WP_000684630.1

8. heptosyltransferase II (LPS core synthesis), EC 2.4.1.-
   ADP-L-glycero-D-manno-heptose + heptosyl-kdo2-lipidA → ADP + H+ + heptosyl-heptosyl-kdo2-lipidA  (cytoplasm)
   Genes: OUG_RS09515 or OUG_RS08855

9. LPS heptose kinase I (LPS core synthesis), EC 2.7.1.166
   ATP + heptosyl-heptosyl-kdo2-lipidA → ADP + H+ + phospho-heptosyl-heptosyl-kdo2-lipidA  (cytoplasm)

10. heptosyltransferase III (LPS core synthesis), EC 2.4.1.-
   ADP-L-glycero-D-manno-heptose + phospho-heptosyl-heptosyl-kdo2-lipidA → ADP + H+ + heptosyl-phospho-heptosyl-heptosyl-kdo2-lipidA  (cytoplasm)

11. LPS heptose kinase II (LPS core synthesis), EC 2.7.1.167
   ATP + heptosyl-phospho-heptosyl-heptosyl-kdo2-lipidA → ADP + H+ + phospho-heptosyl-phospho-heptosyl-heptosyl-kdo2-lipidA  (cytoplasm)

12. 3-deoxy-D-manno-octulosonic acid transferase III (LPS core biosynthesis), EC 2.4.99.12
   CMP-3-deoxy-D-manno-octulosonate + phospho-heptosyl-phospho-heptosyl-heptosyl-kdo2-lipidA → CMP + H+ + kdo-phospho-heptosyl-phospho-heptosyl-heptosyl-kdo2-lipidA  (cytoplasm)

13. rhamnosyltransferase I (LPS core biosynthesis), EC 2.4.1.-
   dTDP-L-rhamnose + kdo-phospho-heptosyl-phospho-heptosyl-heptosyl-kdo2-lipidA → dTDP + H+ + inner core oligosaccharide lipid A (E coli)  (cytoplasm)

14. glucosyltransferase I (LPS core synthesis), EC 2.4.1.-
   inner core oligosaccharide lipid A (E coli) + UDPglucose → glucosyl-inner core oligosaccharide lipid A + H+ + UDP  (cytoplasm)

15. galactosyltransferase I (LPS core synthesis), EC 2.4.1.-
   glucosyl-inner core oligosaccharide lipid A + UDPglucose → galactosyl-glucosyl-inner core oligosaccharide lipid A + H+ + UDP  (cytoplasm)

16. glucosyltransferase II (LPS core synthesis), EC 2.4.1.-
   galactosyl-glucosyl-inner core oligosaccharide lipid A + UDPglucose → glucosyl-galactosyl-glucosyl-inner core oligosaccharide lipid A + H+ + UDP  (cytoplasm)

17. glucosyltransferase III (LPS core synthesis), EC 2.4.1.-
   glucosyl-galactosyl-glucosyl-inner core oligosaccharide lipid A + UDPglucose → glucosyl-glucosyl-galactosyl-glucosyl-inner core oligosaccharide lipid A + H+ + UDP  (cytoplasm)

18. heptosyltransferase IV (LPS core synthesis), EC 2.4.1.56
   ADP-L-glycero-D-manno-heptose + glucosyl-glucosyl-galactosyl-glucosyl-inner core oligosaccharide lipid A → ADP + core oligosaccharide lipid A + H+  (cytoplasm)

19. 3-deoxy-D-manno-octulosonic acid transferase, EC 2.4.99.12
   CMP-3-deoxy-D-manno-octulosonate + 2,3,23-Tetrakis(beta-hydroxymyristoyl)-D-glucosaminyl-1,6-beta-D-glucosamine 1,4-bisphosphate → CMP + H+ + KDO-lipid IV(A)  (cytoplasm)

20. 3-Deoxy-D-manno-octulosonate synthase, EC 4.1.2.23
   D-Arabinose + Pyruvate → 3-Deoxy-D-manno-2-octulosonate  (cytoplasm)

21. sedoheptulose 7-phosphate isomerase (reversible), EC 5.3.1.-
   Sedoheptulose 7-phosphate ⇌ D-Glycero-D-manno-heptose 7-phosphate  (cytoplasm)

22. D-glycero-D-manno-heptose 7-phosphate kinase, EC 2.7.1.167, 2.7.7.70
   ATP + D-Glycero-D-manno-heptose 7-phosphate → ADP + D-Glycero-D-manno-heptose 1,7-bisphosphate + H+  (cytoplasm)

23. D-glycero-D-manno-heptose 1,7-bisphosphate phosphatase, EC 3.1.3.82, 3.1.3.83
   D-Glycero-D-manno-heptose 1,7-bisphosphate + H2O → D-Glycero-D-manno-heptose 1-phosphate + phosphate  (cytoplasm)
   Genes: OUG_RS05265

24. D-glycero-D-manno-hepose 1-phosphate adenyltransferase, EC 2.7.1.167, 2.7.7.70
   ATP + D-Glycero-D-manno-heptose 1-phosphate + H+ → ADP-D-glycero-D-manno-heptose + Diphosphate  (cytoplasm)

25. ADP-D-glycero-D-manno-heptose epimerase, EC 5.1.3.20
   ADP-D-glycero-D-manno-heptose → ADP-L-glycero-D-manno-heptose  (cytoplasm)
   Genes: OUG_RS05260

26. dTDP-4-dehydrorhamnose reductase, reversible, EC 1.1.1.133
   dTDP-4-dehydro-6-deoxy-L-mannose(2-) + H+ + NADPH ⇌ dTDP-L-rhamnose + NADP+  (cytoplasm)

27. UDP-3-O-acetylglucosamine deacetylase, EC 3.5.1.108
   H2O + UDP-3-O-(3-hydroxytetradecanoyl)-N-acetylglucosamine → Acetate + UDP-3-O-(3-hydroxytetradecanoyl)-D-glucosamine  (cytoplasm)
   Genes: OUG_RS05720 or WP_000815267.1

28. UDP-3-O-(3-hydroxymyristoyl)glucosamine acyltransferase, EC 2.3.1.191
   (R)-3-Hydroxytetradecanoyl-[acyl-carrier protein] + UDP-3-O-(3-hydroxytetradecanoyl)-D-glucosamine → acyl carrier protein + H+ + UDP-2,3-bis(3-hydroxytetradecanoyl)glucosamine  (cytoplasm)
   Genes: OUG_RS06690

29. Lipid A disaccaride synthase, EC 2.4.1.182
   2,3-Bis(3-hydroxytetradecanoyl)-beta-D-glucosaminyl 1-phosphate + UDP-2,3-bis(3-hydroxytetradecanoyl)glucosamine → H+ + Lipid A Disaccharide + UDP  (cytoplasm)
   Genes: OUG_RS05300 or WP_001142181.1

30. Tetraacyldisaccharide 4kinase, EC 2.7.1.130
   ATP + Lipid A Disaccharide → ADP + H+ + 2,3,23-Tetrakis(beta-hydroxymyristoyl)-D-glucosaminyl-1,6-beta-D-glucosamine 1,4-bisphosphate  (cytoplasm)
   Genes: WP_000833969.1 or OUG_RS06040

31. UDP-sugar hydrolase, EC 3.6.1.45
   H2O + UDP-2,3-bis(3-hydroxytetradecanoyl)glucosamine → 2 H+ + 2,3-Bis(3-hydroxytetradecanoyl)-beta-D-glucosaminyl 1-phosphate + UMP  (cytoplasm)

Subsystem: Lipopolysaccharide biosynthesis